Carbon metabolism - Methylobacter sp. S3L5C
KEGG pathway mesl01200
Organism: Methylobacter sp. S3L5C (Prokaryotes > Bacteria > other Gammaproteobacteria > Methylobacter)
Derived from the reference map by orthology, which does not show that the pathway is active here.
Class: Pathway map

[Pentose phosphate pathway (Pentose phosphate cycle) (module M00004, complete in this genome)]
Step 1: beta-D-Glucose 6-phosphate => D-Glucono-1,5-lactone 6-phosphate. beta-D-Glucose 6-phosphate + NADP+ <=> D-Glucono-1,5-lactone 6-phosphate + NADPH + H+ (R02736, EC 1.1.1.363, 1.1.1.49). Catalysed by glucose-6-phosphate 1-dehydrogenase: KKZ03_01930, zwf (KKZ03_11000). Alternatively: beta-D-Glucose 6-phosphate + NAD+ <=> D-Glucono-1,5-lactone 6-phosphate + NADH + H+ (R10907, EC 1.1.1.363). Catalysed by glucose-6-phosphate 1-dehydrogenase: KKZ03_01930, zwf.
Step 2: D-Glucono-1,5-lactone 6-phosphate => 6-Phospho-D-gluconate. D-Glucono-1,5-lactone 6-phosphate + H2O <=> 6-Phospho-D-gluconate (R02035, EC 3.1.1.31). Catalysed by 6-phosphogluconolactonase: pgl (KKZ03_01935).
Step 3: 6-Phospho-D-gluconate => D-Ribulose 5-phosphate. 6-Phospho-D-gluconate + NADP+ <=> D-Ribulose 5-phosphate + CO2 + NADPH + H+ (R01528, EC 1.1.1.44). Catalysed by 6-phosphogluconate dehydrogenase: gnd (KKZ03_01925). Alternatively: 6-Phospho-D-gluconate + NAD+ <=> D-Ribulose 5-phosphate + CO2 + NADH + H+ (R10221, EC 1.1.1.343). Catalysed by 6-phosphogluconate dehydrogenase: gnd.
Step 4: D-Ribulose 5-phosphate <=> D-Xylulose 5-phosphate (R01529, EC 5.1.3.1). Catalysed by ribulose-phosphate 3-epimerase: rpe (KKZ03_05525).
Step 5: From the product of step 3: D-Ribulose 5-phosphate <=> D-Ribose 5-phosphate. D-Ribose 5-phosphate <=> D-Ribulose 5-phosphate (R01056, EC 5.3.1.6). Catalysed by ribose 5-phosphate isomerase A: rpiA (KKZ03_05090).
Step 6: D-Ribose 5-phosphate + D-Xylulose 5-phosphate <=> Sedoheptulose 7-phosphate + D-Glyceraldehyde 3-phosphate. Sedoheptulose 7-phosphate + D-Glyceraldehyde 3-phosphate <=> D-Ribose 5-phosphate + D-Xylulose 5-phosphate (R01641, EC 2.2.1.1). Catalysed by transketolase: KKZ03_04250, KKZ03_04255, tkt (KKZ03_07035), KKZ03_15215, KKZ03_15220.
Step 7: Sedoheptulose 7-phosphate + D-Glyceraldehyde 3-phosphate <=> D-Erythrose 4-phosphate + D-Fructose 6-phosphate (R08575, EC 2.2.1.2). Catalysed by transaldolase: KKZ03_07050.
Step 8: D-Erythrose 4-phosphate + D-Xylulose 5-phosphate <=> D-Fructose 6-phosphate + D-Glyceraldehyde 3-phosphate. D-Fructose 6-phosphate + D-Glyceraldehyde 3-phosphate <=> D-Erythrose 4-phosphate + D-Xylulose 5-phosphate (R01067, EC 2.2.1.1). Catalysed by transketolase: KKZ03_04250, KKZ03_04255, tkt, KKZ03_15215, KKZ03_15220.
Step 9: D-Fructose 6-phosphate <=> alpha-D-Glucose 6-phosphate. alpha-D-Glucose 6-phosphate <=> D-Fructose 6-phosphate (R13199, EC 5.3.1.9). Catalysed by glucose-6-phosphate isomerase: KKZ03_05975, pgi (KKZ03_07930).
Step 10: alpha-D-Glucose 6-phosphate <=> beta-D-Glucose 6-phosphate (R02739, EC 5.3.1.9). Catalysed by glucose-6-phosphate isomerase: KKZ03_05975, pgi.

[Citrate cycle (TCA cycle, Krebs cycle) (module M00009, complete in this genome)]
Step 1: Acetyl-CoA + Oxaloacetate <=> Citrate. Citrate + CoA <=> Acetyl-CoA + H2O + Oxaloacetate (R00351, EC 2.3.3.1). Catalysed by citrate synthase: gltA (KKZ03_10985), KKZ03_19520.
Step 2: Citrate => Isocitrate. Citrate <=> cis-Aconitate + H2O (R01325, EC 4.2.1.3). Catalysed by aconitate hydratase 2 / 2-methylisocitrate dehydratase: acnB (KKZ03_17915). Then: Isocitrate <=> cis-Aconitate + H2O (R01900, EC 4.2.1.3). Catalysed by aconitate hydratase 2 / 2-methylisocitrate dehydratase: acnB. Alternatively: Citrate <=> Isocitrate (R01324, EC 4.2.1.3). Catalysed by aconitate hydratase 2 / 2-methylisocitrate dehydratase: acnB.
Step 3: Isocitrate <=> 2-Oxoglutarate. Isocitrate + NAD+ <=> 2-Oxoglutarate + CO2 + NADH + H+ (R00709, EC 1.1.1.41). Catalysed by isocitrate dehydrogenase (NAD+): KKZ03_10310.
Step 4: 2-Oxoglutarate + Enzyme N6-(lipoyl)lysine => [Dihydrolipoyllysine-residue succinyltransferase] S-succinyldihydrolipoyllysine. 2-Oxoglutarate + Thiamin diphosphate <=> 3-Carboxy-1-hydroxypropyl-ThPP + CO2 (R00621, EC 1.2.4.2). Catalysed by 2-oxoglutarate dehydrogenase E1 component: KKZ03_14805. Then: 3-Carboxy-1-hydroxypropyl-ThPP + Enzyme N6-(lipoyl)lysine <=> [Dihydrolipoyllysine-residue succinyltransferase] S-succinyldihydrolipoyllysine + Thiamin diphosphate (R03316, EC 1.2.4.2). Catalysed by 2-oxoglutarate dehydrogenase E1 component: KKZ03_14805. Alternatively: 2-Oxoglutarate + Enzyme N6-(lipoyl)lysine <=> [Dihydrolipoyllysine-residue succinyltransferase] S-succinyldihydrolipoyllysine + CO2 (R01700, EC 1.2.4.2). Catalysed by 2-oxoglutarate dehydrogenase E1 component: KKZ03_14805.
Step 5: [Dihydrolipoyllysine-residue succinyltransferase] S-succinyldihydrolipoyllysine => Succinyl-CoA + Enzyme N6-(dihydrolipoyl)lysine. Succinyl-CoA + Enzyme N6-(dihydrolipoyl)lysine <=> CoA + [Dihydrolipoyllysine-residue succinyltransferase] S-succinyldihydrolipoyllysine (R02570, EC 2.3.1.61). Catalysed by 2-oxoglutarate dehydrogenase E2 component (dihydrolipoamide succinyltransferase): odhB (KKZ03_14810).
Step 6: Enzyme N6-(dihydrolipoyl)lysine => Enzyme N6-(lipoyl)lysine. Enzyme N6-(dihydrolipoyl)lysine + NAD+ <=> Enzyme N6-(lipoyl)lysine + NADH + H+ (R07618, EC 1.8.1.4). Catalysed by dihydrolipoyl dehydrogenase: lpdA (KKZ03_02760), lpdA (KKZ03_14555), lpdA (KKZ03_14815).
Step 7: Succinyl-CoA <=> Succinate. ATP + Succinate + CoA <=> ADP + Orthophosphate + Succinyl-CoA (R00405, EC 6.2.1.5). Catalysed by succinyl-CoA synthetase alpha subunit: sucD (KKZ03_04125); succinyl-CoA synthetase beta subunit: sucC (KKZ03_04120).
Step 8: Succinate <=> Fumarate. Quinone + Succinate <=> Hydroquinone + Fumarate (R02164, EC 1.3.5.1). Catalysed by succinate dehydrogenase flavoprotein subunit: KKZ03_14490; succinate dehydrogenase iron-sulfur subunit: KKZ03_14495; succinate dehydrogenase cytochrome b subunit: sdhC (KKZ03_14480); succinate dehydrogenase membrane anchor subunit: sdhD (KKZ03_14485).
Step 9: Fumarate <=> (S)-Malate. (S)-Malate <=> Fumarate + H2O (R01082, EC 4.2.1.2). Catalysed by fumarate hydratase, class I: KKZ03_09335.
Step 10: (S)-Malate <=> Oxaloacetate. (S)-Malate + NAD+ <=> Oxaloacetate + NADH + H+ (R00342, EC 1.1.1.37). Catalysed by malate dehydrogenase: KKZ03_00275.

[Glycolysis, core module involving three-carbon compounds (module M00002, complete in this genome)]
Step 1: Glycerone phosphate <=> D-Glyceraldehyde 3-phosphate. D-Glyceraldehyde 3-phosphate <=> Glycerone phosphate (R01015, EC 5.3.1.1). Catalysed by triosephosphate isomerase (TIM): tpiA (KKZ03_01095).
Step 2: D-Glyceraldehyde 3-phosphate <=> 3-Phospho-D-glyceroyl phosphate. D-Glyceraldehyde 3-phosphate + Orthophosphate + NAD+ <=> 3-Phospho-D-glyceroyl phosphate + NADH + H+ (R01061, EC 1.2.1.12). Catalysed by glyceraldehyde 3-phosphate dehydrogenase (phosphorylating): gap (KKZ03_00365).
Step 3: 3-Phospho-D-glyceroyl phosphate <=> 3-Phospho-D-glycerate. ATP + 3-Phospho-D-glycerate <=> ADP + 3-Phospho-D-glyceroyl phosphate (R01512, EC 2.7.2.3). Catalysed by phosphoglycerate kinase: KKZ03_13155.
Step 4: 3-Phospho-D-glycerate <=> 2-Phospho-D-glycerate. 2-Phospho-D-glycerate <=> 3-Phospho-D-glycerate (R01518, EC 5.4.2.12). Catalysed by 2,3-bisphosphoglycerate-independent phosphoglycerate mutase: gpmI (KKZ03_14275).
Step 5: 2-Phospho-D-glycerate <=> Phosphoenolpyruvate. 2-Phospho-D-glycerate <=> Phosphoenolpyruvate + H2O (R00658, EC 4.2.1.11). Catalysed by enolase 1/2/3: eno (KKZ03_03555).
Step 6: Phosphoenolpyruvate => Pyruvate. ATP + Pyruvate <=> ADP + Phosphoenolpyruvate (R00200, EC 2.7.1.40). Catalysed by pyruvate kinase: pyk (KKZ03_00370), KKZ03_08795.

[Entner-Doudoroff pathway, glucose-6P => glyceraldehyde-3P + pyruvate (module M00008, complete in this genome)]
Step 1: beta-D-Glucose 6-phosphate => D-Glucono-1,5-lactone 6-phosphate. Reaction R02736 (KKZ03_01930, zwf), as in step 1 of module M00004.
Step 2: D-Glucono-1,5-lactone 6-phosphate => 6-Phospho-D-gluconate. Reaction R02035 (pgl), as in step 2 of module M00004.
Step 3: 6-Phospho-D-gluconate => 2-Dehydro-3-deoxy-6-phospho-D-gluconate. 6-Phospho-D-gluconate <=> 2-Dehydro-3-deoxy-6-phospho-D-gluconate + H2O (R02036, EC 4.2.1.12). Catalysed by phosphogluconate dehydratase: edd (KKZ03_10995), edd (KKZ03_12005).
Step 4: 2-Dehydro-3-deoxy-6-phospho-D-gluconate <=> D-Glyceraldehyde 3-phosphate + Pyruvate (R05605, EC 4.1.2.14). Catalysed by 2-dehydro-3-deoxyphosphogluconate aldolase / (4S)-4-hydroxy-2-oxoglutarate aldolase: KKZ03_10990.

[Glycine cleavage system (module M00621, complete in this genome)]
Step 1: Glycine + Lipoylprotein <=> [Protein]-S8-aminomethyldihydrolipoyllysine + CO2 (R03425, EC 1.4.4.2). Catalysed by glycine cleavage system P protein (glycine dehydrogenase): gcvP (KKZ03_00575).
Step 2: [Protein]-S8-aminomethyldihydrolipoyllysine + Tetrahydrofolate <=> Dihydrolipoylprotein + 5,10-Methylenetetrahydrofolate + Ammonia (R04125, EC 2.1.2.10). Catalysed by glycine cleavage system T protein (aminomethyltransferase): gcvT (KKZ03_00580).
Step 3: Dihydrolipoylprotein => Lipoylprotein. Dihydrolipoylprotein + NAD+ <=> Lipoylprotein + NADH + H+ (R03815, EC 1.8.1.4). Catalysed by dihydrolipoyl dehydrogenase: lpdA.
Step 4: From the substrate of step 2: Glycine + Tetrahydrofolate => Ammonia + 5,10-Methylenetetrahydrofolate. Glycine + Tetrahydrofolate + NAD+ <=> 5,10-Methylenetetrahydrofolate + Ammonia + CO2 + NADH + H+ (R01221, EC 1.4.1.27). Catalysed by glycine cleavage system P protein (glycine dehydrogenase): gcvP; dihydrolipoyl dehydrogenase: lpdA; glycine cleavage system T protein (aminomethyltransferase): gcvT; glycine cleavage system H protein: gcvH (KKZ03_17615).

[Serine biosynthesis, glycerate-3P => serine (module M00020, complete in this genome)]
Step 1: 3-Phospho-D-glycerate => 3-Phosphonooxypyruvate. 3-Phospho-D-glycerate + NAD+ <=> 3-Phosphonooxypyruvate + NADH + H+ (R01513, EC 1.1.1.95). Catalysed by D-3-phosphoglycerate dehydrogenase / 2-oxoglutarate reductase: serA (KKZ03_08685).
Step 2: 3-Phosphonooxypyruvate => O-Phospho-L-serine. O-Phospho-L-serine + 2-Oxoglutarate <=> 3-Phosphonooxypyruvate + L-Glutamate (R04173, EC 2.6.1.52). Catalysed by phosphoserine aminotransferase: serC (KKZ03_11155).
Step 3: O-Phospho-L-serine => L-Serine. O-Phospho-L-serine + H2O <=> L-Serine + Orthophosphate (R00582, EC 3.1.3.3). Catalysed by phosphoserine phosphatase: KKZ03_08690; phosphoserine / homoserine phosphotransferase: thrH (KKZ03_11610).

[Pentose phosphate pathway, archaea, fructose-6P => ribose-5P (module M00580, complete in this genome)]
Step 1: D-Fructose 6-phosphate <=> D-arabino-Hex-3-ulose 6-phosphate. D-arabino-Hex-3-ulose 6-phosphate <=> D-Fructose 6-phosphate (R05339, EC 5.3.1.27). Catalysed by 6-phospho-3-hexuloisomerase: hxlB (KKZ03_07030).
Step 2: D-arabino-Hex-3-ulose 6-phosphate <=> D-Ribulose 5-phosphate. D-Ribulose 5-phosphate + Formaldehyde <=> D-arabino-Hex-3-ulose 6-phosphate (R05338, EC 4.1.2.43). Catalysed by 3-hexulose-6-phosphate synthase: hxlA (KKZ03_07025).
Step 3: D-Ribulose 5-phosphate <=> D-Ribose 5-phosphate. Reaction R01056 (rpiA), as in step 5 of module M00004.

[Methane oxidation, methanotroph, methane => formaldehyde (module M00174, complete in this genome)]
Step 1: Methane => Methanol. Methane + Oxygen + NADH + H+ <=> Methanol + NAD+ + H2O (R01142, EC 1.14.13.25). Catalysed by methane monooxygenase component A alpha chain: KKZ03_11695; methane monooxygenase component A beta chain: KKZ03_11700; methane monooxygenase component A gamma chain: KKZ03_11710; methane monooxygenase regulatory protein B: KKZ03_11705; methane monooxygenase component C: KKZ03_11720; methane monooxygenase component D: mmoD (KKZ03_11715). Alternatively: Methane + Hydroquinone + Oxygen <=> Methanol + Quinone + H2O (R09518, EC 1.14.18.3). Catalysed by methane monooxygenase subunit A: KKZ03_06640; methane/ammonia monooxygenase subunit B: KKZ03_06645; methane/ammonia monooxygenase subunit C: KKZ03_06635.
Step 2: Methanol => Formaldehyde. Methanol + 2 Ferricytochrome cL <=> Formaldehyde + 2 Ferrocytochrome cL + 2 H+ (R01146, EC 1.1.2.7). Catalysed by methanol dehydrogenase (cytochrome c) subunit 1: KKZ03_11810; methanol dehydrogenase (cytochrome c) subunit 2: KKZ03_11825.

[Pyruvate oxidation, pyruvate => acetyl-CoA (module M00307, complete in this genome)]
Step 1: Pyruvate + Thiamin diphosphate => 2-(alpha-Hydroxyethyl)thiamine diphosphate. Pyruvate + Thiamin diphosphate <=> 2-(alpha-Hydroxyethyl)thiamine diphosphate + CO2 (R00014, EC 1.2.4.1). Catalysed by pyruvate dehydrogenase E1 component: aceE (KKZ03_02750).
Step 2: 2-(alpha-Hydroxyethyl)thiamine diphosphate + Enzyme N6-(lipoyl)lysine <=> [Dihydrolipoyllysine-residue acetyltransferase] S-acetyldihydrolipoyllysine + Thiamin diphosphate (R03270, EC 1.2.4.1). Catalysed by pyruvate dehydrogenase E1 component: aceE.
Step 3: [Dihydrolipoyllysine-residue acetyltransferase] S-acetyldihydrolipoyllysine => Acetyl-CoA + Enzyme N6-(dihydrolipoyl)lysine. Acetyl-CoA + Enzyme N6-(dihydrolipoyl)lysine <=> CoA + [Dihydrolipoyllysine-residue acetyltransferase] S-acetyldihydrolipoyllysine (R02569, EC 2.3.1.12). Catalysed by pyruvate dehydrogenase E2 component (dihydrolipoyllysine-residue acetyltransferase): KKZ03_02755.
  Alternative to steps 1-3: Pyruvate => Acetyl-CoA. Pyruvate + CoA + NAD+ <=> Acetyl-CoA + CO2 + NADH + H+ (R00209, EC 1.2.1.104). Catalysed by pyruvate dehydrogenase E1 component: aceE; dihydrolipoyl dehydrogenase: lpdA; pyruvate dehydrogenase E2 component (dihydrolipoyllysine-residue acetyltransferase): KKZ03_02755. Alternatively: 2 Reduced ferredoxin + Acetyl-CoA + CO2 + 2 H+ <=> 2 Oxidized ferredoxin + Pyruvate + CoA (R01196, EC 1.2.7.1). Catalysed by pyruvate-ferredoxin/flavodoxin oxidoreductase: nifJ (KKZ03_21290). Alternatively: Pyruvate + CoA + Oxidized flavodoxin <=> Acetyl-CoA + CO2 + Reduced flavodoxin (R10866, EC 1.2.8.1). Catalysed by pyruvate-ferredoxin/flavodoxin oxidoreductase: nifJ.
Step 4: Enzyme N6-(dihydrolipoyl)lysine => Enzyme N6-(lipoyl)lysine. Reaction R07618 (lpdA), as in step 6 of module M00009.

[Cysteine biosynthesis, serine => cysteine (module M00021, complete in this genome)]
Step 1: L-Serine => O-Acetyl-L-serine. L-Serine + Acetyl-CoA <=> O-Acetyl-L-serine + CoA (R00586, EC 2.3.1.30). Catalysed by serine O-acetyltransferase: KKZ03_02095, KKZ03_07570, cysE (KKZ03_16605).
Step 2: O-Acetyl-L-serine + Hydrogen sulfide => L-Cysteine. O-Acetyl-L-serine + Hydrogen sulfide <=> L-Cysteine + Acetate (R00897, EC 2.5.1.47). Catalysed by cysteine synthase: cysK (KKZ03_07565).

[CAM (Crassulacean acid metabolism), light (module M00169, complete in this genome)]
Step 1: (S)-Malate <=> Pyruvate + CO2. (S)-Malate + NADP+ <=> Pyruvate + CO2 + NADPH + H+ (R00216, EC 1.1.1.40). Catalysed by malate dehydrogenase (oxaloacetate-decarboxylating)(NADP+): KKZ03_21345.
Step 2: Pyruvate => Phosphoenolpyruvate. ATP + Pyruvate + Orthophosphate <=> AMP + Phosphoenolpyruvate + Diphosphate (R00206, EC 2.7.9.1). Catalysed by pyruvate, orthophosphate dikinase: ppdK (KKZ03_00685).

[Reductive pentose phosphate cycle (Calvin cycle) (module M00165, partly present)]
Step 1: CO2 + D-Ribulose 1,5-bisphosphate => 3-Phospho-D-glycerate. Reaction R00024. No gene is listed for this step.
Step 2: 3-Phospho-D-glycerate <=> 3-Phospho-D-glyceroyl phosphate. Reaction R01512 (KKZ03_13155), as in step 3 of module M00002.
Step 3: 3-Phospho-D-glyceroyl phosphate <=> D-Glyceraldehyde 3-phosphate. Reaction R01061 (gap), as in step 2 of module M00002.
Step 4: D-Glyceraldehyde 3-phosphate <=> Glycerone phosphate. Reaction R01015 (tpiA), as in step 1 of module M00002.
Step 5: D-Glyceraldehyde 3-phosphate + Glycerone phosphate <=> D-Fructose 1,6-bisphosphate. D-Fructose 1,6-bisphosphate <=> Glycerone phosphate + D-Glyceraldehyde 3-phosphate (R01068, EC 4.1.2.13). Catalysed by fructose-bisphosphate aldolase, class II: fbaA (KKZ03_07055).
Step 6: D-Fructose 1,6-bisphosphate => D-Fructose 6-phosphate. D-Fructose 1,6-bisphosphate + H2O <=> D-Fructose 6-phosphate + Orthophosphate (R00762, EC 3.1.3.11). Catalysed by fructose-1,6-bisphosphatase I: KKZ03_01860.
Step 7: D-Fructose 6-phosphate + D-Glyceraldehyde 3-phosphate <=> D-Erythrose 4-phosphate + D-Xylulose 5-phosphate. Reaction R01067 (KKZ03_04250, KKZ03_04255, tkt, KKZ03_15215, KKZ03_15220), as in step 8 of module M00004.
Step 8: D-Erythrose 4-phosphate + Glycerone phosphate => Sedoheptulose 1,7-bisphosphate. Sedoheptulose 1,7-bisphosphate <=> Glycerone phosphate + D-Erythrose 4-phosphate (R01829, EC 4.1.2.13). Catalysed by fructose-bisphosphate aldolase, class II: fbaA.
Step 9: From the product of step 7: D-Erythrose 4-phosphate + D-Fructose 6-phosphate <=> Sedoheptulose 7-phosphate + D-Glyceraldehyde 3-phosphate. Reaction R08575 (KKZ03_07050), as in step 7 of module M00004.
Step 10: From the product of step 8: Sedoheptulose 1,7-bisphosphate => Sedoheptulose 7-phosphate. Reaction R01845. No gene is listed for this step.
Step 11: Sedoheptulose 7-phosphate + D-Glyceraldehyde 3-phosphate <=> D-Ribose 5-phosphate + D-Xylulose 5-phosphate. Reaction R01641 (KKZ03_04250, KKZ03_04255, tkt, KKZ03_15215, KKZ03_15220), as in step 6 of module M00004.
Step 12: D-Ribose 5-phosphate <=> D-Ribulose 5-phosphate. Reaction R01056 (rpiA), as in step 5 of module M00004.
Step 13: From the product of step 11: D-Xylulose 5-phosphate <=> D-Ribulose 5-phosphate. Reaction R01529 (rpe), as in step 4 of module M00004.
Step 14: D-Ribulose 5-phosphate => D-Ribulose 1,5-bisphosphate. Reaction R01523. No gene is listed for this step.

[Glycolysis (Embden-Meyerhof pathway), glucose => pyruvate (module M00001, partly present)]
Step 1: alpha-D-Glucose => alpha-D-Glucose 6-phosphate. ATP + alpha-D-Glucose <=> ADP + alpha-D-Glucose 6-phosphate (R01786, EC 2.7.1.2). Catalysed by glucokinase: glk (KKZ03_15975). Alternatively: Polyphosphate + alpha-D-Glucose <=> Polyphosphate + alpha-D-Glucose 6-phosphate (R02189, EC 2.7.1.63). Catalysed by polyphosphate glucokinase: KKZ03_15080.
Step 2: alpha-D-Glucose 6-phosphate <=> D-Fructose 6-phosphate. Reaction R13199 (KKZ03_05975, pgi), as in step 9 of module M00004.
Step 3: D-Fructose 6-phosphate => D-Fructose 1,6-bisphosphate. Reaction R00756 or R05805. No gene is listed for this step.
Step 4: D-Fructose 1,6-bisphosphate <=> Glycerone phosphate + D-Glyceraldehyde 3-phosphate. Reaction R01068 (fbaA), as in step 5 of module M00165.
Step 5: Glycerone phosphate <=> D-Glyceraldehyde 3-phosphate. Reaction R01015 (tpiA), as in step 1 of module M00002.
Step 6: D-Glyceraldehyde 3-phosphate <=> 3-Phospho-D-glyceroyl phosphate. Reaction R01061 (gap), as in step 2 of module M00002.
Step 7: 3-Phospho-D-glyceroyl phosphate <=> 3-Phospho-D-glycerate. Reaction R01512 (KKZ03_13155), as in step 3 of module M00002.
Step 8: 3-Phospho-D-glycerate <=> 2-Phospho-D-glycerate. Reaction R01518 (gpmI), as in step 4 of module M00002.
Step 9: 2-Phospho-D-glycerate <=> Phosphoenolpyruvate. Reaction R00658 (eno), as in step 5 of module M00002.
Step 10: Phosphoenolpyruvate => Pyruvate. Reaction R00200 (pyk, KKZ03_08795), as in step 6 of module M00002.

[Reductive citrate cycle (Arnon-Buchanan cycle) (module M00173, partly present)]
Step 1: Acetyl-CoA <=> Pyruvate. Reaction R01196 (nifJ), as in the alternative to steps 1-3 of module M00307. Alternatively: Reaction R10866 (nifJ), as in the alternative to steps 1-3 of module M00307.
Step 2: Pyruvate => Phosphoenolpyruvate. ATP + Pyruvate + H2O <=> AMP + Phosphoenolpyruvate + Orthophosphate (R00199, EC 2.7.9.2). Catalysed by pyruvate, water dikinase: ppsA (KKZ03_21475). Alternatively: Reaction R00206 (ppdK), as in step 2 of module M00169.
Step 3: Phosphoenolpyruvate => Oxaloacetate. Orthophosphate + Oxaloacetate <=> H2O + Phosphoenolpyruvate + CO2 (R00345, EC 4.1.1.31). Catalysed by phosphoenolpyruvate carboxylase: ppc (KKZ03_09935).
Step 4: Oxaloacetate <=> (S)-Malate. Reaction R00342 (KKZ03_00275), as in step 10 of module M00009.
Step 5: (S)-Malate <=> Fumarate. Reaction R01082 (KKZ03_09335), as in step 9 of module M00009.
Step 6: Fumarate <=> Succinate. Reaction R02164 (KKZ03_14490, KKZ03_14495, sdhC, sdhD), as in step 8 of module M00009.
Step 7: Succinate <=> Succinyl-CoA. Reaction R00405 (sucD, sucC), as in step 7 of module M00009.
Step 8: Succinyl-CoA <=> 2-Oxoglutarate. Reaction R01197. No gene is listed for this step.
Step 9: 2-Oxoglutarate <=> Isocitrate. Reaction R00267. No gene is listed for this step.
Step 10: Isocitrate => cis-Aconitate. Reaction R01900 (acnB), as in step 2 of module M00009.
Step 11: cis-Aconitate => Citrate. Reaction R01325 (acnB), as in step 2 of module M00009.
Step 12: Citrate => (3S)-Citryl-CoA. Reaction R01322. No gene is listed for this step.
Step 13: (3S)-Citryl-CoA => Oxaloacetate + Acetyl-CoA. Reaction R00354. No gene is listed for this step.

[Formaldehyde assimilation, serine pathway (module M00346, partly present)]
Step 1: Glycine => L-Serine. 5,10-Methylenetetrahydrofolate + Glycine + H2O <=> Tetrahydrofolate + L-Serine (R00945, EC 2.1.2.1). Catalysed by glycine hydroxymethyltransferase: KKZ03_00290.
Step 2: L-Serine => Hydroxypyruvate. L-Serine + Glyoxylate <=> Hydroxypyruvate + Glycine (R00588, EC 2.6.1.45). Catalysed by alanine-glyoxylate transaminase / serine-glyoxylate transaminase / serine-pyruvate transaminase: KKZ03_00265.
Step 3: Hydroxypyruvate => D-Glycerate. Reaction R01388. No gene is listed for this step.
Step 4: D-Glycerate => 2-Phospho-D-glycerate. D-Glycerate + ATP <=> 2-Phospho-D-glycerate + ADP (R08572, EC 2.7.1.165). Catalysed by glycerate 2-kinase: KKZ03_00285.
Step 5: 2-Phospho-D-glycerate <=> Phosphoenolpyruvate. Reaction R00658 (eno), as in step 5 of module M00002.
Step 6: Phosphoenolpyruvate => Oxaloacetate. Reaction R00345 (ppc), as in step 3 of module M00173.
Step 7: Oxaloacetate <=> (S)-Malate. Reaction R00342 (KKZ03_00275), as in step 10 of module M00009.
Step 8: (S)-Malate => L-Malyl-CoA. ATP + (S)-Malate + CoA <=> ADP + Orthophosphate + L-Malyl-CoA (R01256, EC 6.2.1.9). Catalysed by malate-CoA ligase subunit alpha: sucD (KKZ03_00250); malate-CoA ligase subunit beta: KKZ03_00255.
Step 9: L-Malyl-CoA <=> Glyoxylate. L-Malyl-CoA <=> Acetyl-CoA + Glyoxylate (R00473, EC 4.1.3.24). Catalysed by malyl-CoA/(S)-citramalyl-CoA lyase: KKZ03_00260.
Step 10: Glyoxylate => Glycine. Reaction R00588 (KKZ03_00265), as in step 2 of module M00346.

[Further reactions]
  Acetyl-CoA => Malonyl-CoA. ATP + Acetyl-CoA + HCO3- <=> ADP + Orthophosphate + Malonyl-CoA (R00742, EC 6.4.1.2). Catalysed by acetyl-CoA carboxylase, biotin carboxylase subunit: accC (KKZ03_01670); acetyl-CoA carboxylase carboxyl transferase subunit alpha: accA (KKZ03_12915); acetyl-CoA carboxylase carboxyl transferase subunit beta: accD (KKZ03_00330); acetyl-CoA carboxylase biotin carboxyl carrier protein: KKZ03_01665.
  (R)-Methylmalonyl-CoA <=> Succinyl-CoA (R00833, EC 5.4.99.2). Catalysed by methylmalonyl-CoA mutase: scpA (KKZ03_10240).
  Propanoyl-CoA <=> L-erythro-3-Methylmalyl-CoA. Propanoyl-CoA + Glyoxylate <=> L-erythro-3-Methylmalyl-CoA (R00934, EC 4.1.3.24). Catalysed by malyl-CoA/(S)-citramalyl-CoA lyase: KKZ03_00260.
  (3S)-Citramalyl-CoA <=> Acetyl-CoA + Pyruvate (R00237, EC 4.1.3.25). Catalysed by malyl-CoA/(S)-citramalyl-CoA lyase: KKZ03_00260.
  Glyoxylate + L-Glutamate => 2-Oxoglutarate + Glycine. Glycine + 2-Oxoglutarate <=> Glyoxylate + L-Glutamate (R00372, EC 2.6.1.44). Catalysed by alanine-glyoxylate transaminase / serine-glyoxylate transaminase / serine-pyruvate transaminase: KKZ03_00265.
  Glyoxylate => Glycine. L-Alanine + Glyoxylate <=> Pyruvate + Glycine (R00369, EC 2.6.1.44). Catalysed by alanine-glyoxylate transaminase / serine-glyoxylate transaminase / serine-pyruvate transaminase: KKZ03_00265.
  CO2 <=> Formylmethanofuran. Formylmethanofuran + 2 Oxidized ferredoxin + H2O <=> Methanofuran + 2 Reduced ferredoxin + CO2 + 2 H+ (R03015, EC 1.2.7.12). Catalysed by formylmethanofuran dehydrogenase subunit A: KKZ03_06765, KKZ03_08415, KKZ03_12110; formylmethanofuran dehydrogenase subunit B: KKZ03_06760; formylmethanofuran dehydrogenase subunit C: KKZ03_06775.
  Formylmethanofuran => 5-Formyl-5,6,7,8-tetrahydromethanopterin. Formylmethanofuran + 5,6,7,8-Tetrahydromethanopterin <=> Methanofuran + 5-Formyl-5,6,7,8-tetrahydromethanopterin (R03390, EC 2.3.1.101). Catalysed by formylmethanofuran--tetrahydromethanopterin N-formyltransferase: fhcD (KKZ03_06770).
  5-Formyl-5,6,7,8-tetrahydromethanopterin <=> 5,10-Methenyltetrahydromethanopterin. 5,10-Methenyltetrahydromethanopterin + H2O <=> 5-Formyl-5,6,7,8-tetrahydromethanopterin + H+ (R03464, EC 3.5.4.27). Catalysed by methenyltetrahydromethanopterin cyclohydrolase: mch (KKZ03_09080).
  Acetate <=> Acetyl phosphate. ATP + Acetate <=> ADP + Acetyl phosphate (R00315, EC 2.7.2.1). Catalysed by acetate kinase: KKZ03_05980.
  Acetate => Acetyl-CoA. ATP + Acetate + CoA <=> AMP + Diphosphate + Acetyl-CoA (R00235, EC 6.2.1.1). Catalysed by acetyl-CoA synthetase: acs (KKZ03_21230).
  Formate + Tetrahydrofolate => 10-Formyltetrahydrofolate. Tetrahydrofolate + Formate + ATP <=> ADP + Orthophosphate + 10-Formyltetrahydrofolate (R00943, EC 6.3.4.3). Catalysed by formate--tetrahydrofolate ligase: KKZ03_00305.
  10-Formyltetrahydrofolate => 5,10-Methenyltetrahydrofolate. 5,10-Methenyltetrahydrofolate + H2O <=> 10-Formyltetrahydrofolate + H+ (R01655, EC 3.5.4.9). Catalysed by methenyltetrahydrofolate cyclohydrolase: KKZ03_00545.
  5,10-Methylenetetrahydrofolate => 5-Methyltetrahydrofolate. 5-Methyltetrahydrofolate + NAD+ <=> 5,10-Methylenetetrahydrofolate + NADH + H+ (R07168, EC 1.5.1.54). Catalysed by methylenetetrahydrofolate reductase (NADH): metF (KKZ03_01790).
  D-Ribose 5-phosphate <=> 5-Phospho-alpha-D-ribose 1-diphosphate. ATP + D-Ribose 5-phosphate <=> AMP + 5-Phospho-alpha-D-ribose 1-diphosphate (R01049, EC 2.7.6.1). Catalysed by ribose-phosphate pyrophosphokinase: KKZ03_03215.
  (Z)-But-2-ene-1,2,3-tricarboxylate <=> (2S,3R)-3-Hydroxybutane-1,2,3-tricarboxylate. (2S,3R)-3-Hydroxybutane-1,2,3-tricarboxylate <=> (Z)-But-2-ene-1,2,3-tricarboxylate + H2O (R04425, EC 4.2.1.99). Catalysed by aconitate hydratase 2 / 2-methylisocitrate dehydratase: acnB.
  2-Oxoglutarate => Succinyl-CoA. 2-Oxoglutarate + CoA + NAD+ <=> Succinyl-CoA + CO2 + NADH + H+ (R08549, EC 1.2.1.105). Catalysed by 2-oxoglutarate dehydrogenase E1 component: KKZ03_14805; dihydrolipoyl dehydrogenase: lpdA; 2-oxoglutarate dehydrogenase E2 component (dihydrolipoamide succinyltransferase): odhB.
  alpha-D-Glucose 6-phosphate <=> beta-D-Fructose 6-phosphate (R02740, EC 5.3.1.9). Catalysed by glucose-6-phosphate isomerase: KKZ03_05975, pgi.
  L-Serine => Ammonia + Pyruvate. L-Serine <=> Pyruvate + Ammonia (R00220, EC 4.3.1.19). Catalysed by threonine dehydratase: ilvA (KKZ03_05095).
  Formylmethanofuran => Formate. Formylmethanofuran + H2O <=> Formate + Methanofuran (R08060, EC 1.2.7.12). Catalysed by formylmethanofuran dehydrogenase subunit A: KKZ03_06765, KKZ03_08415, KKZ03_12110; formylmethanofuran dehydrogenase subunit B: KKZ03_06760; formylmethanofuran dehydrogenase subunit C: KKZ03_06775.
  Formate => CO2. Formate + NAD+ <=> H+ + CO2 + NADH (R00519, EC 1.17.1.9). Catalysed by formate dehydrogenase major subunit: fdhF (KKZ03_20475); formate dehydrogenase iron-sulfur subunit: KKZ03_20470; formate dehydrogenase subunit delta: KKZ03_20490; formate dehydrogenase subunit gamma: KKZ03_20465.
  5,10-Methylenetetrahydromethanopterin => 5,10-Methenyltetrahydromethanopterin. 5,10-Methylenetetrahydromethanopterin + NADP+ <=> 5,10-Methenyltetrahydromethanopterin + NADPH (R08059, EC 1.5.1.-). Catalysed by methylene-tetrahydromethanopterin dehydrogenase: KKZ03_21220, KKZ03_21225.
  Formaldehyde => Formate. S-Formylglutathione + H2O <=> Formate + Glutathione (R00527, EC 3.1.2.12). Catalysed by S-formylglutathione hydrolase: fghA (KKZ03_00240).
  Formaldehyde => Formate. S-(Hydroxymethyl)glutathione + NAD+ <=> S-Formylglutathione + NADH + H+ (R06983, EC 1.1.1.284). Catalysed by S-(hydroxymethyl)glutathione dehydrogenase / alcohol dehydrogenase: KKZ03_00245.
  Formaldehyde => 5,10-Methylenetetrahydromethanopterin. 5,6,7,8-Tetrahydromethanopterin + Formaldehyde <=> 5,10-Methylenetetrahydromethanopterin + H2O (R08058, EC 4.2.1.147). Catalysed by 5,6,7,8-tetrahydromethanopterin hydro-lyase: fae (KKZ03_09100), fae (KKZ03_09125), fae (KKZ03_16955).
  Formamide => Formate + Ammonia. Formamide + H2O <=> Formate + Ammonia (R00524, EC 3.5.1.49). Catalysed by formamidase: KKZ03_07485.
  D-Glucono-1,5-lactone => D-Gluconic acid. D-Glucono-1,5-lactone + H2O <=> D-Gluconic acid (R01519, EC 3.1.1.17). Catalysed by gluconolactonase: KKZ03_07670.

[Modules complete in this genome]
  Serine biosynthesis, glycerate-3P => serine (M00020)
  Cysteine biosynthesis, serine => cysteine (M00021)
  Citrate cycle, first carbon oxidation, oxaloacetate => 2-oxoglutarate (M00010)
  Citrate cycle, second carbon oxidation, 2-oxoglutarate => oxaloacetate (M00011)
  Glycolysis, core module involving three-carbon compounds (M00002)
  Pentose phosphate pathway (Pentose phosphate cycle) (M00004)
  PRPP biosynthesis, ribose-5P => PRPP (M00005)
  Pentose phosphate pathway, oxidative phase, glucose-6P => ribulose-5P (M00006)
  Pentose phosphate pathway, non-oxidative phase, fructose-6P => ribose-5P (M00007)
  Entner-Doudoroff pathway, glucose-6P => glyceraldehyde-3P + pyruvate (M00008)
  Citrate cycle (TCA cycle, Krebs cycle) (M00009)
  Glycine cleavage system (M00621)
  Pentose phosphate pathway, archaea, fructose-6P => ribose-5P (M00580)
  Methane oxidation, methanotroph, methane => formaldehyde (M00174)
  CAM (Crassulacean acid metabolism), dark (M00168)
  Pyruvate oxidation, pyruvate => acetyl-CoA (M00307)
  CAM (Crassulacean acid metabolism), light (M00169)
